SRR9205614.asm1 (Gibbons-Lab/2021_microbiome_course_data): Alternate Carbon Metabolism
Organism: an organism or community that the file does not name
125 reactions and 122 genes.
The model file names no subsystems; reactions are grouped by the subsystem or pathway that their identifiers have in BiGG, VMH, KEGG or MetaCyc, so a group may be only a fragment of its pathway.

1. S-Propane-1,2-diol facilitated transport (12PPDt)
   (S)-Propane-1,2-diol [extracellular space] ⇌ (S)-Propane-1,2-diol [cytosol]
   Genes: k141_112_39

2. Lacaldehyde reductase (S-propane-1,2-diol forming) (LCARS), EC 1.1.1.77
   H+ + L-Lactaldehyde + Nicotinamide adenine dinucleotide - reduced ⇌ (S)-Propane-1,2-diol + Nicotinamide adenine dinucleotide  (cytosol)
   Genes: k141_73_236

3. 1,3-propanediol dehydrogenase (13PPDH2)
   3-Hydroxypropanal + H+ + Nicotinamide adenine dinucleotide phosphate - reduced ⇌ 1,3-Propanediol + Nicotinamide adenine dinucleotide phosphate  (cytosol)
   Genes: k141_105_104

4. 2-dehydro-D-gluconate reductase (NADH) (2DGLCNRx)
   2-Dehydro-D-gluconate + H+ + Nicotinamide adenine dinucleotide - reduced → D-Gluconate + Nicotinamide adenine dinucleotide  (cytosol)
   Genes: k141_83_184

5. 5-keto-D-gluconate 5-reductase (5DKGR)
   D-Gluconate + Nicotinamide adenine dinucleotide ⇌ 5-Dehydro-D-gluconate + H+ + Nicotinamide adenine dinucleotide - reduced  (cytosol)
   Genes: k141_125_43

6. 5-dehydro-D-gluconate reductase (5DGLCNR), EC 1.1.1.69
   5-Dehydro-D-gluconate + H+ + Nicotinamide adenine dinucleotide phosphate - reduced → D-Gluconate + Nicotinamide adenine dinucleotide phosphate  (cytosol)
   Genes: k141_125_43

7. Gluconokinase (GNK), EC 2.7.1.12
   ATP + D-Gluconate → 6-Phospho-D-gluconate + ADP + H+  (cytosol)
   Genes: k141_55_176

8. L-idonate 5-dehydrogenase (IDOND), EC 1.1.1.264, 1.1.1.366
   5-Dehydro-D-gluconate + H+ + Nicotinamide adenine dinucleotide - reduced ⇌ L-Idonate + Nicotinamide adenine dinucleotide  (cytosol)

9. 2-dehydro-D-gluconate reductase (NADPH) (2DGLCNRy), EC 1.1.1.215
   2-Dehydro-D-gluconate + H+ + Nicotinamide adenine dinucleotide phosphate - reduced → D-Gluconate + Nicotinamide adenine dinucleotide phosphate  (cytosol)
   Genes: k141_83_184

10. N-acetylmuramate 6-phosphate hydrolase (ACM6PH), EC 4.2.1.126
   N-acetylmuramate 6-phosphate + H2O → N-Acetyl-D-glucosamine 6-phosphate + D-Lactate  (cytosol)
   Genes: k141_73_94

11. N-acetylglucosamine-6-phosphate deacetylase (AGDC), EC 3.5.1.25
   N-Acetyl-D-glucosamine 6-phosphate + H2O → Acetate + D-Glucosamine 6-phosphate  (cytosol)
   Genes: k141_64_33 or k141_64_34 or k141_73_46

12. Glucosamine-6-phosphate deaminase (G6PDA), EC 3.5.99.6
   D-Glucosamine 6-phosphate + H2O → D-Fructose 6-phosphate + Ammonium  (cytosol)
   Genes: k141_87_93

13. D-fructose 6-phosphate phosphatase (F6PP)
   D-Fructose 6-phosphate + H2O → D-Fructose + Phosphate  (cytosol)
   Genes: k141_112_20 or k141_77_37

14. Hexokinase (D-fructose:ATP) (HEX7), EC 2.7.1.1, 2.7.1.4
   ATP + D-Fructose → ADP + D-Fructose 6-phosphate + H+  (cytosol)
   Genes: k141_18_1 or k141_26_37 or k141_45_53 or k141_82_5 or k141_94_70

15. Mannose-6-phosphate isomerase (MAN6PI), EC 5.3.1.8
   D-Mannose 6-phosphate ⇌ D-Fructose 6-phosphate  (cytosol)
   Genes: k141_105_153 or k141_79_35 or k141_82_123 or k141_92_71

16. Xylose isomerase (XYLI2), EC 5.3.1.5
   D-Glucose ⇌ D-Fructose  (cytosol)
   Genes: k141_89_2

17. N-Acetylneuraminate lyase (ACNML), EC 4.1.3.3
   N-Acetylneuraminate → N-Acetyl-D-mannosamine + Pyruvate  (cytosol)
   Genes: k141_25_54 or k141_83_408

18. Methylisocitrate lyase (MCITL2), EC 4.1.3.30
   Methylisocitrate ⇌ Pyruvate + Succinate  (cytosol)

19. 3-oxoacid CoA-transferase (Succinyl-CoA: 3-methylbutanoate) (OCOAT2r)
   3-Methylbutanoic acid + Succinyl-CoA ⇌ Isovaleryl-CoA + Succinate  (cytosol)
   Genes: k141_125_83

20. Propanoyl-CoA: succinate CoA-transferase (PPCSCT), EC 2.8.3.1
   Propanoyl-CoA + Succinate → Propionate (n-C3:0) + Succinyl-CoA  (cytosol)
   Genes: k141_125_83

21. Acetate-CoA ligase (ADP-forming) (ACCOAL), EC 6.2.1.13
   ATP + Coenzyme A + Propionate (n-C3:0) → ADP + Phosphate + Propanoyl-CoA  (cytosol)
   Genes: k141_73_217

22. 2-methylcitrate synthase (MCITS), EC 2.3.3.5
   H2O + Oxaloacetate + Propanoyl-CoA → 2-Methylcitrate + Coenzyme A + H+  (cytosol)
   Genes: k141_21_112

23. 2-methylcitrate dehydratase (MCITD), EC 4.2.1.79
   2-Methylcitrate → Cis-2-Methylaconitate + H2O  (cytosol)

24. 2-methylisocitrate dehydratase (MICITDr), EC 4.2.1.99
   Cis-2-Methylaconitate + H2O ⇌ Methylisocitrate  (cytosol)
   Genes: k141_21_110

25. Phosphate acetyltransferase (PTA2), EC 2.3.1.222, 2.3.1.8
   Phosphate + Propanoyl-CoA → Coenzyme A + Propanoyl phosphate  (cytosol)
   Genes: k141_21_193 or k141_73_138

26. Propionate kinase (PPAKr), EC 2.7.2.15
   ADP + Propanoyl phosphate ⇌ ATP + Propionate (n-C3:0)  (cytosol)
   Genes: k141_73_139

27. Methylmalonyl-CoA mutase (MMM)
   Succinyl-CoA → (S)-Methylmalonyl-CoA  (cytosol)
   Genes: k141_21_83

28. Methylmalonyl-CoA decarboxylase (MMCD), EC 4.1.1.41, 4.1.1.9
   H+ + (S)-Methylmalonyl-CoA → CO2 + Propanoyl-CoA  (cytosol)
   Genes: k141_82_64

29. Methylmalonyl-CoA epimerase (MME), EC 5.1.99.1
   (R)-Methylmalonyl-CoA ⇌ (S)-Methylmalonyl-CoA  (cytosol)
   Genes: k141_82_65

30. Methylmalonyl-CoA mutase (MMM2), EC 5.4.99.2
   Succinyl-CoA → (R)-Methylmalonyl-CoA  (cytosol)
   Genes: k141_21_83 or (k141_21_82 and k141_21_83)

31. Alcohol dehydrogenase (glycerol) (ALCD19), EC 1.1.1.21, 1.1.1.72
   D-Glyceraldehyde + H+ + Nicotinamide adenine dinucleotide - reduced ⇌ Glycerol + Nicotinamide adenine dinucleotide  (cytosol)
   Genes: k141_55_72 or k141_73_236 or k141_73_63 or k141_82_227

32. Glycerol kinase (GLYK), EC 2.7.1.30
   ATP + Glycerol → ADP + Glycerol 3-phosphate + H+  (cytosol)
   Genes: k141_105_28 or k141_55_176

33. Glycerol-3-phosphate dehydrogenase (NADP) (G3PD2), EC 1.1.1.94
   Glycerol 3-phosphate + Nicotinamide adenine dinucleotide phosphate ⇌ Dihydroxyacetone phosphate + H+ + Nicotinamide adenine dinucleotide phosphate - reduced  (cytosol)
   Genes: k141_26_54

34. Alkaline phosphatase (ALKP), EC 3.1.3.1, 3.1.3.2
   Dihydroxyacetone phosphate + H2O → Dihydroxyacetone + Phosphate  (cytosol)
   Genes: k141_115_28 or k141_73_160

35. Dihydroxyacetone phosphotransferase (DHAPT), EC 2.7.1.121
   Dihydroxyacetone + Phosphoenolpyruvate → Dihydroxyacetone phosphate + Pyruvate  (cytosol)
   Genes: k141_105_247

36. L-fuculose 1-phosphate aldolase (FCLPA), EC 4.1.2.17
   L-Fuculose 1-phosphate ⇌ Dihydroxyacetone phosphate + L-Lactaldehyde  (cytosol)
   Genes: k141_92_86

37. Rhamnulose-1-phosphate aldolase (RMPA), EC 4.1.2.19
   L-Rhamnulose 1-phosphate ⇌ Dihydroxyacetone phosphate + L-Lactaldehyde  (cytosol)
   Genes: k141_73_232 or k141_73_235

38. Tagatose-bisphosphate aldolase (TGBPA), EC 4.1.2.40
   D-Tagatose 1,6-biphosphate ⇌ Dihydroxyacetone phosphate + Glyceraldehyde 3-phosphate  (cytosol)
   Genes: k141_82_60

39. Glycerol-3-phosphatase (G3PT), EC 3.1.3.2, 3.1.3.21
   Glycerol 3-phosphate + H2O → Glycerol + Phosphate  (cytosol)
   Genes: k141_112_20

40. Alcohol dehydrogenase (butanol) (ALCD4), EC 1.1.1.-
   Butanol + Nicotinamide adenine dinucleotide ⇌ Butanal + H+ + Nicotinamide adenine dinucleotide - reduced  (cytosol)
   Genes: k141_73_236

41. Aldehyde dehydrogenase (butanal, NAD) (ALDD4)
   Butanal + H2O + Nicotinamide adenine dinucleotide → Butyrate (n-C4:0) + 2 H+ + Nicotinamide adenine dinucleotide - reduced  (cytosol)

42. Aldehyde dehydrogenase (propanal, NADP) (ALDD3y)
   H2O + Nicotinamide adenine dinucleotide phosphate + Propanal → 2 H+ + Nicotinamide adenine dinucleotide phosphate - reduced + Propionate (n-C3:0)  (cytosol)
   Genes: k141_105_104

43. Altronate hydrolase (ALTRH), EC 4.2.1.7
   D-Altronate → 2-Dehydro-3-deoxy-D-gluconate + H2O  (cytosol)
   Genes: k141_105_53

44. 2-dehydro-3-deoxygluconokinase (DDGLK), EC 2.7.1.178, 2.7.1.45
   2-Dehydro-3-deoxy-D-gluconate + ATP → 2-Dehydro-3-deoxy-D-gluconate 6-phosphate + ADP + H+  (cytosol)
   Genes: k141_105_55

45. L-fucose isomerase (ARABDI), EC 5.3.1.3
   D Arabinose ⇌ D-Ribulose  (cytosol)
   Genes: k141_105_30

46. L-arabinose isomerase (ARAI), EC 5.3.1.4, 5.3.1.5
   L-Arabinose ⇌ L-Ribulose  (cytosol)
   Genes: k141_92_87

47. L-ribulokinase (L-ribulose) (RBK_L1), EC 2.7.1.16
   ATP + L-Ribulose → ADP + H+ + L-Ribulose 5-phosphate  (cytosol)
   Genes: k141_89_3 or k141_92_88

48. L-ribulose-phosphate 4-epimerase (RBP4E), EC 5.1.3.4
   L-Ribulose 5-phosphate ⇌ D-Xylulose 5-phosphate  (cytosol)
   Genes: k141_46_96 or k141_92_86

49. 3,5-cyclic-nucleotide phosphodiesterase (CDGUNPD)
   Cyclic diguanosine monophosphate + H2O → 5-Phosphoguanylyl(3->5)guanosine + H+  (cytosol)
   Genes: k141_122_147 or k141_75_7 or k141_80_66 or k141_82_121 or k141_83_331

50. 2,5-diketo-D-gluconate reductase (DKGLCNR1)
   2,5-diketo-D-gluconate + H+ + Nicotinamide adenine dinucleotide phosphate - reduced → 2-Dehydro-L-gulonate + Nicotinamide adenine dinucleotide phosphate  (cytosol)
   Genes: k141_101_5 or k141_122_84

51. 2-Dehydro-L-gulonate reductase to gluconate (NADH) (2DGULRGx)
   2-Dehydro-L-gulonate + H+ + Nicotinamide adenine dinucleotide - reduced → D-Gluconate + Nicotinamide adenine dinucleotide  (cytosol)
   Genes: k141_83_184

52. 2-Dehydro-L-gulonate reductase to gluconate (NADPH) (2DGULRGy)
   2-Dehydro-L-gulonate + H+ + Nicotinamide adenine dinucleotide phosphate - reduced → D-Gluconate + Nicotinamide adenine dinucleotide phosphate  (cytosol)
   Genes: k141_83_184

53. 2-dehydro-L-gulonate reductase (NADH) (2DGULRx)
   2-Dehydro-L-gulonate + H+ + Nicotinamide adenine dinucleotide - reduced → L-Idonate + Nicotinamide adenine dinucleotide  (cytosol)
   Genes: k141_83_184

54. 2-dehydro-L-gulonate reductase (NADPH) (2DGULRy)
   2-Dehydro-L-gulonate + H+ + Nicotinamide adenine dinucleotide phosphate - reduced → L-Idonate + Nicotinamide adenine dinucleotide phosphate  (cytosol)
   Genes: k141_83_184

55. 2,5-diketo-D-gluconate reductase (NADH) (DKGLCNR2x)
   2,5-diketo-D-gluconate + H+ + Nicotinamide adenine dinucleotide - reduced → 5-Dehydro-D-gluconate + Nicotinamide adenine dinucleotide  (cytosol)
   Genes: k141_83_184

56. 2,5-diketo-D-gluconate reductase (NADPH) (DKGLCNR2y), EC 1.1.1.215
   2,5-diketo-D-gluconate + H+ + Nicotinamide adenine dinucleotide phosphate - reduced → 5-Dehydro-D-gluconate + Nicotinamide adenine dinucleotide phosphate  (cytosol)
   Genes: k141_83_184

57. Deoxyribokinase (DRBK), EC 2.7.1.15
   ATP + Deoxyribose → 2-Deoxy-D-ribose 5-phosphate + ADP + H+  (cytosol)
   Genes: k141_94_70

58. Deoxyribose-phosphate aldolase (DRPA), EC 4.1.2.4
   2-Deoxy-D-ribose 5-phosphate → Acetaldehyde + Glyceraldehyde 3-phosphate  (cytosol)
   Genes: k141_125_6 or k141_55_174

59. Aldehyde dehydrogenase (acetaldehyde, NADP) (ALDD2y), EC 1.2.1.-, 1.2.1.4, 1.2.1.5
   Acetaldehyde + H2O + Nicotinamide adenine dinucleotide phosphate → Acetate + 2 H+ + Nicotinamide adenine dinucleotide phosphate - reduced  (cytosol)
   Genes: k141_105_104 or k141_122_55 or k141_92_31

60. D(-)-tartrate dehydratase (DTARTD), EC 4.2.1.81
   D-tartrate → H2O + Oxaloacetate  (cytosol)
   Genes: k141_26_189

61. D-fructose 1-phosphate phosphatase (F1PP)
   D-Fructose 1-phosphate + H2O → D-Fructose + Phosphate  (cytosol)
   Genes: k141_112_20 or k141_77_37

62. L-fucose isomerase (FCI), EC 5.3.1.3
   L-Fucose ⇌ L-fuculose  (cytosol)
   Genes: k141_105_30

63. L-fuculokinase (FCLK), EC 2.7.1.51
   ATP + L-fuculose → ADP + L-Fuculose 1-phosphate + H+  (cytosol)

64. Beta-fructofuranosidase (FFSD), EC 3.2.1.26
   H2O + Sucrose 6-phosphate → D-Fructose + D-Glucose 6-phosphate  (cytosol)
   Genes: k141_82_3

65. Phosphoglucomutase (PGMT), EC 5.4.2.2, 5.4.2.5, 5.4.2.8
   D-Glucose 1-phosphate ⇌ D-Glucose 6-phosphate  (cytosol)
   Genes: k141_26_59 or k141_46_100 or k141_77_111 or k141_82_194 or k141_87_26

66. Galactarate dehydratase (GALCTD), EC 4.2.1.42
   D-Galactarate → 5-Dehydro-4-deoxy-D-glucarate + H2O  (cytosol)
   Genes: k141_105_53 or k141_112_24

67. 5-dehydro-4-deoxyglucarate aldolase (GLCRAL), EC 4.1.2.20
   5-Dehydro-4-deoxy-D-glucarate → 2-Hydroxy-3-oxopropanoate + Pyruvate  (cytosol)

68. Hydroxypyruvate isomerase (HPYRI), EC 5.3.1.22
   Hydroxypyruvate ⇌ 2-Hydroxy-3-oxopropanoate  (cytosol)

69. Aldose-1-epimerase (GALM2pp), EC 5.1.3.3
   Beta D-Galactose → D-Galactose  (periplasm)
   Genes: k141_69_30

70. A-galactosidase (melibiose) (GALS3), EC 3.2.1.22
   H2O + Melibiose → D-Galactose + D-Glucose  (cytosol)
   Genes: k141_125_153 or k141_125_220 or k141_60_48

71. Galactokinase (GALKr), EC 2.7.1.6
   ATP + D-Galactose ⇌ ADP + Alpha-D-Galactose 1-phosphate + H+  (cytosol)
   Genes: k141_92_74

72. Galactitol-1-phosphate dehydrogenase (GLTPD), EC 1.1.1.251
   Galactitol 1-phosphate + Nicotinamide adenine dinucleotide ⇌ H+ + Nicotinamide adenine dinucleotide - reduced + D-Tagatose 6-phosphate  (cytosol)
   Genes: k141_73_63

73. Phosphofructokinase (PFK_2), EC 2.7.1.11, 2.7.1.144, 2.7.1.56
   ATP + D-Tagatose 6-phosphate → ADP + H+ + D-Tagatose 1,6-biphosphate  (cytosol)
   Genes: k141_21_119 or k141_26_212 or k141_77_44

74. Glucuronate isomerase (D-galacturonate) (GUI2), EC 5.3.1.12
   D-Galacturonate ⇌ D-Tagaturonate  (cytosol)
   Genes: k141_27_56

75. Tagaturonate reductase (TAGURr), EC 1.1.1.58
   D-Altronate + Nicotinamide adenine dinucleotide ⇌ H+ + Nicotinamide adenine dinucleotide - reduced + D-Tagaturonate  (cytosol)
   Genes: k141_27_54

76. Hydroxypyruvate reductase (NADH) (HPYRRx), EC 1.1.1.26, 1.1.1.29, 1.1.1.81
   H+ + Hydroxypyruvate + Nicotinamide adenine dinucleotide - reduced → (R)-Glycerate + Nicotinamide adenine dinucleotide  (cytosol)
   Genes: k141_46_30 or k141_77_49 or k141_82_169 or k141_83_184

77. Hydroxypyruvate reductase (NADPH) (HPYRRy), EC 1.1.1.79, 1.1.1.81
   H+ + Hydroxypyruvate + Nicotinamide adenine dinucleotide phosphate - reduced → (R)-Glycerate + Nicotinamide adenine dinucleotide phosphate  (cytosol)
   Genes: k141_77_49 or k141_83_184

78. B-galactosidase (LACZ), EC 3.2.1.108, 3.2.1.23
   H2O + Lactose → D-Galactose + D-Glucose  (cytosol)
   Genes: k141_101_29 or k141_125_237 or k141_18_4 or k141_37_5 or k141_82_133 or k141_87_78

79. B-galactosidase (LACZpp), EC 3.2.1.108, 3.2.1.23
   H2O + Lactose → D-Galactose + D-Glucose  (periplasm)
   Genes: k141_125_237 or k141_73_32 or k141_74_63

80. Lyxose isomerase (LYXI), EC 5.3.1.-
   L-Lyxose → L-Xylulose  (cytosol)
   Genes: k141_73_233

81. L-xylulokinase (XYLK2), EC 2.7.1.53
   ATP + L-Xylulose → ADP + H+ + L-Xylulose 5-phosphate  (cytosol)

82. L-xylulose 5-phosphate 3-epimerase (X5PL3E), EC 5.-.-.-, 5.1.3.22
   L-Xylulose 5-phosphate → L-Ribulose 5-phosphate  (cytosol)

83. Malate decarboxylating oxidoreductase (decarboxylating) (MALDDH), EC 1.1.1.83
   D-Malate + Nicotinamide adenine dinucleotide → CO2 + Nicotinamide adenine dinucleotide - reduced + Pyruvate  (cytosol)
   Genes: k141_102_6

84. Mannonate oxidoreductase (MANAO), EC 1.1.1.57
   D-Mannonate + Nicotinamide adenine dinucleotide ⇌ D-Fructuronate + H+ + Nicotinamide adenine dinucleotide - reduced  (cytosol)
   Genes: k141_26_147 or k141_55_149

85. Glucuronate isomerase (D-glucuronate) (GUI1), EC 5.3.1.12
   D-Glucuronate ⇌ D-Fructuronate  (cytosol)
   Genes: k141_27_56

86. 1-O-Methyl-Beta-D-glucuronidase (METGLCUR)
   H2O + 1-O-methyl-Beta-D-glucuronate → D-Glucuronate + Methanol  (cytosol)
   Genes: k141_60_58

87. Alcohol dehydrogenase (methanol) (ALCD1), EC 1.1.1.244
   Methanol + Nicotinamide adenine dinucleotide ⇌ Formaldehyde + H+ + Nicotinamide adenine dinucleotide - reduced  (cytosol)
   Genes: k141_21_189 or k141_73_236

88. D-mannonate hydrolyase (MNNH), EC 4.2.1.8
   D-Mannonate → 2-Dehydro-3-deoxy-D-gluconate + H2O  (cytosol)
   Genes: k141_101_1 or k141_122_56

89. 2-Oxobutanoate formate lyase (OBTFL), EC 2.3.1.54
   2-Oxobutanoate + Coenzyme A → Formate + Propanoyl-CoA  (cytosol)
   Genes: k141_112_65 or k141_83_334 or (k141_112_64 and k141_112_65)

90. Phosphomannomutase (PMANM), EC 5.4.2.8
   D-Mannose 1-phosphate ⇌ D-Mannose 6-phosphate  (cytosol)
   Genes: k141_105_136 or k141_46_100 or k141_82_194

91. Mannose 6-phosphate phosphatase (MN6PP)
   H2O + D-Mannose 6-phosphate → D-Mannose + Phosphate  (cytosol)
   Genes: k141_112_20 or k141_77_37

92. Hexokinase (D-mannose:ATP) (HEX4), EC 2.7.1.1, 2.7.1.7
   ATP + D-Mannose → ADP + H+ + D-Mannose 6-phosphate  (cytosol)
   Genes: k141_18_1 or k141_45_53

93. Propane-1,2-diol:NADP+ 1-oxidoreductase (PPDOy), EC 1.1.1
   H+ + D-Lactaldehyde + Nicotinamide adenine dinucleotide phosphate - reduced → (R)-Propane-1,2-diol + Nicotinamide adenine dinucleotide phosphate  (cytosol)
   Genes: k141_101_5

94. Phosphopentomutase (PPM), EC 5.4.2.2, 5.4.2.7
   Alpha-D-Ribose 1-phosphate ⇌ Alpha-D-Ribose 5-phosphate  (cytosol)
   Genes: k141_46_100 or k141_82_194

95. Ribose 5-phosphate phosphatase (R5PP)
   H2O + Alpha-D-Ribose 5-phosphate → Phosphate + D-Ribose  (cytosol)
   Genes: k141_112_20 or k141_77_37

96. Ribokinase (RBK), EC 2.7.1.15
   ATP + D-Ribose → ADP + H+ + Alpha-D-Ribose 5-phosphate  (cytosol)
   Genes: k141_94_70

97. L-rhamnose isomerase (RMI), EC 5.3.1.14
   L-Rhamnose ⇌ L-Rhamnulose  (cytosol)
   Genes: k141_73_233

98. Rhamnulokinase (RMK), EC 2.7.1.5
   ATP + L-Rhamnulose → ADP + H+ + L-Rhamnulose 1-phosphate  (cytosol)
   Genes: k141_73_232

99. Sucrose hydrolyzing enzyme (SUCR), EC 2.4.1.10, 2.4.1.4, 2.4.1.9, 3.2.1.10, 3.2.1.20, 3.2.1.26, 3.2.1.48
   H2O + Sucrose → D-Fructose + D-Glucose  (cytosol)
   Genes: k141_73_152 or k141_82_3

100. Trehalose-6-phosphate hydrolase (TRE6PH), EC 3.2.1.122, 3.2.1.93
   H2O + Alpha,alpha'-Trehalose 6-phosphate → D-Glucose 6-phosphate + D-Glucose  (cytosol)
   Genes: k141_73_152 or k141_73_158 or k141_82_99

101. UDPglucose 4-epimerase (UDPG4E), EC 5.1.3.2
   UDPglucose ⇌ UDPgalactose  (cytosol)
   Genes: k141_105_205 or k141_105_222 or k141_113_25 or k141_74_49 or k141_79_48 or k141_83_330

102. UDP-D-glucuronate pyrophosphohydrolase (periplasm) (UGLCURPpp)
   H2O + UDP-D-glucuronate → D-Glucuronate 1-phosphate + 2 H+ + UMP  (periplasm)
   Genes: k141_80_72

103. Glucuronate 1-phosphate phosphatase (periplasm) (GUR1PPpp)
   D-Glucuronate 1-phosphate + H2O → D-Glucuronate + Phosphate  (periplasm)

104. Acyl-CoA dehydrogenase (pentanoyl-CoA) (VCOAD)
   Flavin adenine dinucleotide oxidized + Pentanoyl-CoA ⇌ Flavin adenine dinucleotide reduced + Pent-2-enoyl-CoA  (cytosol)
   Genes: k141_52_15

105. Xylose isomerase (XYLI1), EC 5.3.1.5
   D-Xylose ⇌ D-Xylulose  (cytosol)
   Genes: k141_89_2

106. Xylulokinase (XYLK), EC 2.7.1.17
   ATP + D-Xylulose → ADP + H+ + D-Xylulose 5-phosphate  (cytosol)
   Genes: k141_55_176 or k141_89_3 or k141_92_88

107. Amylomaltase (maltotriose) (AMALT1), EC 2.4.1.25
   Maltose + Maltotriose → D-Glucose + Maltotetraose  (cytosol)
   Genes: k141_26_84

108. Amylomaltase (maltotetraose) (AMALT2), EC 2.4.1.25
   Maltose + Maltotetraose → D-Glucose + Maltopentaose  (cytosol)
   Genes: k141_26_84

109. Amylomaltase (maltopentaose) (AMALT3), EC 2.4.1.25
   Maltose + Maltopentaose → D-Glucose + Maltohexaose  (cytosol)
   Genes: k141_26_84

110. Amylomaltase (maltohexaose) (AMALT4), EC 2.4.1.25
   Maltose + Maltohexaose → D-Glucose + Maltoheptaose  (cytosol)
   Genes: k141_26_84

111. Maltodextrin glucosidase (maltoheptaose) (MLTG5), EC 3.2.1.20
   H2O + Maltoheptaose → D-Glucose + Maltohexaose  (cytosol)
   Genes: k141_125_220

112. Maltodextrin glucosidase (maltohexaose) (MLTG4), EC 3.2.1.20
   H2O + Maltohexaose → D-Glucose + Maltopentaose  (cytosol)
   Genes: k141_125_220

113. Maltodextrin glucosidase (maltopentaose) (MLTG3), EC 3.2.1.20, 3.2.1.74
   H2O + Maltopentaose → D-Glucose + Maltotetraose  (cytosol)
   Genes: k141_125_220

114. Maltodextrin glucosidase (maltotetraose) (MLTG2)
   H2O + Maltotetraose → D-Glucose + Maltotriose  (cytosol)
   Genes: k141_125_220 or k141_73_158

115. Maltodextrin glucosidase (maltotriose) (MLTG1), EC 3.2.1.20
   H2O + Maltotriose → D-Glucose + Maltose  (cytosol)
   Genes: k141_125_220 or k141_73_158 or k141_87_147

116. Maltose trehalose isomerase (MTI), EC 5.4.99.16
   Trehalose ⇌ Maltose  (cytosol)
   Genes: k141_73_158

117. Maltodextrin phosphorylase (maltopentaose) (MLTP1), EC 2.4.1.1
   Maltopentaose + Phosphate ⇌ D-Glucose 1-phosphate + Maltotetraose  (cytosol)
   Genes: k141_105_9

118. Maltodextrin phosphorylase (maltohexaose) (MLTP2), EC 2.4.1.1
   Maltohexaose + Phosphate ⇌ D-Glucose 1-phosphate + Maltopentaose  (cytosol)
   Genes: k141_105_9

119. Maltodextrin phosphorylase (maltoheptaose) (MLTP3), EC 2.4.1.1
   Maltoheptaose + Phosphate ⇌ D-Glucose 1-phosphate + Maltohexaose  (cytosol)
   Genes: k141_105_9

120. Maltooligosyltrehalose synthase (maltohexaose) (MOTS3)
   Maltohexaose → Maltotetraosyltrehalose  (cytosol)

121. Maltooligosyltrehalose trehalohydrolase (maltotetraosyltrehalose) (MOTH3)
   H2O + Maltotetraosyltrehalose → Maltotetraose + Trehalose  (cytosol)
   Genes: k141_73_152

122. Maltooligosyltrehalose synthase (maltopentaose) (MOTS2)
   Maltopentaose → Maltotriosyltrehalose  (cytosol)

123. Maltooligosyltrehalose trehalohydrolase (maltotriosyltrehalose) (MOTH2)
   H2O + Maltotriosyltrehalose → Maltotriose + Trehalose  (cytosol)
   Genes: k141_73_152

124. Phenylacetate-CoA ligase (PACCOAL), EC 6.2.1.30
   ATP + Coenzyme A + Phenylacetic acid → AMP + Phenylacetyl-CoA + Diphosphate  (cytosol)
   Genes: k141_105_166

125. Phenylacetyl-CoA thioesterase (PACOAT)
   H2O + Phenylacetyl-CoA → Coenzyme A + H+ + Phenylacetic acid  (cytosol)